One subsystem of AGORA2 Streptococcus pneumoniae GA17570, a genome-scale metabolic model of Streptococcus pneumoniae GA17570, version 2.01: 4 reactions and 5 genes.

1. Acetoacetyl Coenzyme A:Acetate Coa-Transferase, EC 6.2.1.16
   Acetoacetate + ATP + CoA -> Acetoacetyl-CoA + AMP + Diphosphate  (cytosol)
   Genes: unknown gene and SPAR50_RS08420

2. 2-Oxobutanoate formate lyase, EC 2.3.1.54
   2-Oxobutanoate + CoA -> Formate + Propanoyl-CoA  (cytosol)
   Genes: SPAR50_RS04685 or SPAR50_RS05580

3. Phosphate acetyltransferase, EC 2.3.1.8
   phosphate + Propanoyl-CoA -> CoA + Propanoyl phosphate  (cytosol)
   Genes: SPAR50_RS08660

4. Propionate kinase, EC 2.7.2.1
   ADP + Propanoyl phosphate <-> ATP + Propionate  (cytosol)
   Genes: SPAR50_RS13220

Genes: SPAR50_RS08420, SPAR50_RS04685, SPAR50_RS05580, SPAR50_RS13220, SPAR50_RS08660

Subsystem: Propanoate metabolism